One subsystem of Lactobacillus equicursoris DSM 19284 = JCM 14600 = CIP 110162 (Tjmoutinho/Lactobacillus), a genome-scale metabolic model of Lactobacillus equicursoris DSM 19284 = JCM 14600 = CIP 110162: 6 reactions and 1 gene.
The model file names no subsystems; reactions are grouped by the subsystem or pathway that their identifiers have in BiGG, VMH, KEGG or MetaCyc, so a group may be only a fragment of its pathway.

1. hydroxycinnamoyl-CoA:anthocyanidin 3,5-diglucoside 5-O-glucoside-6'''-O-hydroxycinnamoyltransferase, EC 2.3.1.153
   4-Coumaroyl-CoA + Pelargonin <=> CoA + Pelargonidin 3-O-beta-D-glucoside 5-O-(6-coumaroyl-beta-D-glucoside)  (cytosol)
   Genes: 1293597_._3_._peg_._2970

2. hydroxycinnamoyl-CoA:anthocyanidin 3,5-diglucoside 5-O-glucoside-6'''-O-hydroxycinnamoyltransferase, EC 2.3.1.153
   Caffeoyl-CoA + Cyanin <=> CoA + Cyanidin 3-glucoside 5-caffeoylglucoside  (cytosol)
   Genes: 1293597_._3_._peg_._2970

3. hydroxycinnamoyl-CoA:anthocyanidin 3,5-diglucoside 5-O-glucoside-6'''-O-hydroxycinnamoyltransferase, EC 2.3.1.153
   Caffeoyl-CoA + Delphin <=> CoA + Delphinidin 3-glucoside 5-caffoyl-glucoside  (cytosol)
   Genes: 1293597_._3_._peg_._2970

4. hydroxycinnamoyl-CoA:anthocyanidin 3,5-diglucoside 5-O-glucoside-6'''-O-hydroxycinnamoyltransferase, EC 2.3.1.153
   4-Coumaroyl-CoA + Delphin <=> CoA + Delphinidin 3-O-beta-D-glucoside 5-O-(6-coumaroyl-beta-D-glucoside)  (cytosol)
   Genes: 1293597_._3_._peg_._2970

5. hydroxycinnamoyl-CoA:anthocyanidin 3,5-diglucoside 5-O-glucoside-6'''-O-hydroxycinnamoyltransferase, EC 2.3.1.153
   Caffeoyl-CoA + Pelargonin <=> CoA + Pelargonidin 3-glucoside 5-caffeoylglucoside  (cytosol)
   Genes: 1293597_._3_._peg_._2970

6. hydroxycinnamoyl-CoA:anthocyanidin 3,5-diglucoside 5-O-glucoside-6'''-O-hydroxycinnamoyltransferase, EC 2.3.1.153
   4-Coumaroyl-CoA + Cyanin <=> CoA + Cyanidin 3-O-beta-D-glucoside 5-O-(6-coumaroyl-beta-D-glucoside)  (cytosol)
   Genes: 1293597_._3_._peg_._2970

Subsystem: Anthocyanin biosynthesis